One subsystem of 1682.258 (emmamglass/ProbioticsAndWomensHealth), a genome-scale metabolic model of Bifidobacterium longum subsp. infantis: 12 reactions and 11 genes.
The model file names no subsystems; reactions are grouped by the subsystem or pathway that their identifiers have in BiGG, VMH, KEGG or MetaCyc, so a group may be only a fragment of its pathway.
Identifiers like bln:Blon_0398 are KEGG genes, often of other species, which seem to stand in for this genome's matching genes.

1. Acetolactate Synthase, EC 2.2.1.6
   2 Pyruvate + H+ => CO2 + ALCTT  (cytosol)
   Genes: bln:Blon_0398 or bll:BLJ_0374

2. 2,3-Dihydroxy-3-Methylbutanoate:Nadp+ Oxidoreductase (Isomerizing), EC 1.1.1.86
   NADPH + ALCTT + H+ <=> NADP + 2,3-Dihydroxy-isovalerate  (cytosol)
   Genes: bln:Blon_0136 or bll:BLJ_0103

3. 2,3-Dihydroxy-3-methylbutanoate hydro-lyase, EC 4.2.1.9
   2,3-Dihydroxy-isovalerate => H2O + 3-Methyl-2-oxobutanoate  (cytosol)
   Genes: blo:BL1788

4. CoA:apo-[acyl-carrier-protein] pantetheinephosphotransferase, EC 2.7.8.-, 2.7.8.7
   apo-ACP + CoA <=> Adenosine 3-5-bisphosphate + ACP  (cytosol)
   Genes: bln:Blon_2283

5. ATP:pantothenate 4'-phosphotransferase, EC 2.7.1.33, 2.7.1.34
   Pantetheine + ATP <=> Phosphopantetheine + ADP + H+  (cytosol)
   Genes: bln:Blon_2014

6. Pantetheine-Phosphate Adenylyltransferase, EC 2.7.7.3
   Phosphopantetheine + ATP => PPi + Dephospho-CoA  (cytosol)
   Genes: bll:BLJ_0379

7. Dephospho-Coa Kinase, EC 2.7.1.24
   Dephospho-CoA + ATP => ADP + CoA + H+  (cytosol)
   Genes: bln:Blon_1753

8. ATP:pantothenate 4'-phosphotransferase, EC 2.7.1.33
   N-Pantothenoylcysteine + ATP <=> (R)-4'-Phosphopantothenoyl-L-cysteine + ADP + H+  (cytosol)
   Genes: bln:Blon_2014

9. N-[(R)-4'-Phosphopantothenoyl]-L-cysteine carboxy-lyase, EC 4.1.1.36
   (R)-4'-Phosphopantothenoyl-L-cysteine + H+ => CO2 + Phosphopantetheine  (cytosol)
   Genes: sgd:ELQ87_38945 or bll:BLJ_0526

10. ATP:pantothenate 4-phosphotransferase
   H2O [cytosol] + ATP [cytosol] + PAN [extracellular] => ADP [cytosol] + Phosphate [cytosol] + H+ [cytosol] + PAN [cytosol]

11. ATP:pantothenate 4'-phosphotransferase, EC 2.7.1.33
   PAN + ATP <=> 4-phosphopantothenate + ADP + H+  (cytosol)
   Genes: bln:Blon_2014

12. (R)-4'-Phosphopantothenate:L-Cysteine Ligase, EC 6.3.2.5
   4-phosphopantothenate + CTP + L-Cysteine => PPi + CMP + 2 H+ + (R)-4'-Phosphopantothenoyl-L-cysteine  (cytosol)
   Genes: sgd:ELQ87_38945 or bll:BLJ_0526

Genes: bln:Blon_0136, bll:BLJ_0103, blo:BL1788, bln:Blon_0398, bll:BLJ_0374, bln:Blon_1753, bll:BLJ_0379, bln:Blon_2283, bln:Blon_2014, sgd:ELQ87_38945, bll:BLJ_0526

Subsystem: Pantothenate and CoA biosynthesis